One subsystem of AGORA2 Clostridium bolteae 90B8, a genome-scale metabolic model of Clostridium bolteae 90B8, version 2.01: 7 reactions and 8 genes.

1. 7alpha,12alpha-dihydroxy-3-oxochol-4-enoate hydro-lyase
   7alpha,12alpha-Dihydroxy-3-oxochol-4-enoate ⇌ H2O + 12alpha-Hydroxy-3-oxochola-4,6-dienoate  (cytosol)
   Genes: WP_002571702.1

2. Glycochenodeoxycholate hydrolysis by bile salt hydrolase (EC 3.5.1.24)
   glycochenodeoxycholate + H2O → chenodeoxycholate + Glycine + H+  (extracellular space)
   Genes: 997897.5.1084.peg

3. Glycocholate hydrolysis by bile salt hydrolase (EC 3.5.1.24)
   glycocholate + H2O → Cholate + Glycine + H+  (extracellular space)
   Genes: 997897.5.1084.peg

4. Glycodeoxycholate hydrolysis by bile salt hydrolase (EC 3.5.1.24)
   Glycodeoxycholic Acid + H2O → deoxycholic acid + Glycine + H+  (extracellular space)
   Genes: WP_002565429.1 or HMPREF1097_RS07840 or WP_002567137.1 or HMPREF1097_RS14935 or HMPREF1097_RS21995 or HMPREF1097_RS13865

5. Taurochenodeoxycholate hydrolysis by bile salt hydrolase (EC 3.5.1.24, EC 3.5.1.74)
   H2O + taurochenodeoxycholate → chenodeoxycholate + H+ + Taurine  (extracellular space)
   Genes: 997897.5.1084.peg

6. Taurocholate hydrolysis by bile salt hydrolase (EC 3.5.1.24)
   H2O + taurocholate → Cholate + H+ + Taurine  (extracellular space)
   Genes: 997897.5.1084.peg

7. Taurodeoxycholate hydrolysis by bile salt hydrolase (EC 3.5.1.24)
   H2O + Taurodeoxycholic acid → deoxycholic acid + Taurine  (extracellular space)
   Genes: HMPREF1097_RS21995 or HMPREF1097_RS14935 or HMPREF1097_RS13865 or HMPREF1097_RS07840 or WP_002565429.1 or WP_002567137.1

Genes: WP_002571702.1, 997897.5.1084.peg, WP_002565429.1, HMPREF1097_RS07840, WP_002567137.1, HMPREF1097_RS14935, HMPREF1097_RS21995, HMPREF1097_RS13865

Subsystem: Bile acid metabolism